One subsystem of Path2Models BMID000000141324, a genome-scale metabolic model of Salmonella paratyphi A (strain AKU_12601): 2 reactions and 2 genes.
The model assigns no subsystems; reactions are grouped by the KEGG pathway of their KEGG reaction, so a group may be only a fragment of its pathway. Arrows are two-way because the pipeline did not curate directions.

1. trans-2-Methyl-5-isopropylhexa-2,5-dienoyl-CoA hydro-lyase, EC 4.2.1.17
   3-Hydroxy-2,6-dimethyl-5-methylene-heptanoyl-CoA ⇌ trans-2-Methyl-5-isopropylhexa-2,5-dienoyl-CoA + H2O  (intracellular)
   Genes: SSPA0440 or SSPA3560

2. cis-2-Methyl-5-isopropylhexa-2,5-dienoyl-CoA hydro-lyase, EC 4.2.1.17
   3-Hydroxy-2,6-dimethyl-5-methylene-heptanoyl-CoA ⇌ cis-2-Methyl-5-isopropylhexa-2,5-dienoyl-CoA + H2O  (intracellular)
   Genes: SSPA0440 or SSPA3560

Genes: SSPA0440, SSPA3560

Subsystem: Limonene and pinene degradation